model (kaist-sbml/gem): Cysteine and methionine metabolism
Organism: Streptomyces coelicolor A3(2)
28 reactions and 28 genes.

reaction | equation | compartment | EC | gene rule | PMID
PAPSR3: phosphoadenylyl-sulfate reductase (mycothiol) | 3'-Phosphoadenylyl sulfate + 2 mycothiol (reduced) -> Sulfite + mycothiol (oxidized - dimer) + Adenosine 3',5'-bisphosphate + 2 H+ | cytoplasm | - | SCO6100 | -
BPNT: 3',5'-bisphosphate nucleotidase | H2O + Adenosine 3',5'-bisphosphate -> Phosphate + AMP | cytoplasm | 3.1.3.7, 3.1.3.97 | - | -
SADT2: Sulfate adenyltransferase | GTP + ATP + H2O + Sulfate -> Adenosine 5'-phosphosulfate + Phosphate + Diphosphate + GDP | cytoplasm | 2.7.7.4 | SCO6097 and SCO6098 | -
HSST: homoserine O-succinyltransferase | L-Homoserine + Succinyl-CoA -> O-Succinyl-L-homoserine + Coenzyme A | cytoplasm | 2.3.1.46 | - | -
SHSL1: O-succinylhomoserine lyase (L-cysteine) | O-Succinyl-L-homoserine + L-Cysteine -> L-Cystathionine + H+ + Succinate | cytoplasm | 2.5.1.48 | SCO1294 or SCO4958 | -
CYSTGL: cystathionine g-lyase | L-Cystathionine + H2O -> L-Cysteine + 2-Oxobutanoate + Ammonium | cytoplasm | 4.4.1.1 | SCO3920 | -
CYSDS: Cysteine Desulfhydrase | H2O + L-Cysteine -> Ammonium + Hydrogen sulfide + Pyruvate | cytoplasm | 4.4.1.1, 4.4.1.28, 4.4.1.8 | SCO0435 or SCO0731 or SCO3920 | -
CYSS: cysteine synthase | O-Acetyl-L-serine + Hydrogen sulfide -> L-Cysteine + H+ + Acetate | cytoplasm | 2.5.1.47, 2.5.1.65 | SCO0992 or SCO1028 or SCO2910 | -
AHSERL2r: O-acetylhomoserine (thiol)-lyase | O-Acetyl-L-homoserine + Hydrogen sulfide <-> L-Homocysteine + H+ + Acetate | cytoplasm | - | SCO1294 or SCO4958 | -
METB1r: cystathionine gamma-synthase | O-Acetyl-L-homoserine + L-Cysteine <-> L-Cystathionine + H+ + Acetate | cytoplasm | - | SCO1294 or SCO4958 | -
CYSTL: cystathionine b-lyase | L-Cystathionine + H2O -> Ammonium + Pyruvate + L-Homocysteine | cytoplasm | 4.4.1.8 | SCO0435 or SCO0731 | -
CYSTS: cystathionine beta-synthase | L-Homocysteine + L-Serine -> H2O + L-Cystathionine | cytoplasm | 4.2.1.22 | SCO3077 | -
AHC: adenosylhomocysteinase | S-Adenosyl-L-homocysteine + H2O <-> Adenosine + L-Homocysteine | cytoplasm | - | SCO3023 | -
HCYSMT: homocysteine S-methyltransferase | S-Adenosyl-L-methionine + L-Homocysteine -> S-Adenosyl-L-homocysteine + L-Methionine + H+ | cytoplasm | 2.1.1, 2.1.1.10 | SCO6137 | -
METAT: methionine adenosyltransferase | L-Methionine + ATP + H2O -> S-Adenosyl-L-methionine + Phosphate + Diphosphate | cytoplasm | 2.5.1.6 | SCO1476 | -
METOX1s: methionine oxidation (spontaneous) | L-Methionine + Hydrogen peroxide -> L-Methionine Sulfoxide + H2O | cytoplasm | - | none (spontaneous) | -
METSOXR1: L-methionine-S-oxide reductase | L-Methionine Sulfoxide + Reduced thioredoxin -> L-Methionine + H2O + Oxidized thioredoxin | cytoplasm | 1.8.4.13, 1.8.4.14 | SCO4956 and (SCO0885 or SCO3889 or SCO5419 or SCO5438) | -
METOX2s: methionine oxidation 2 (spontaneous) | L-Methionine + Hydrogen peroxide -> H2O + L-methionine-R-sulfoxide | cytoplasm | - | none (spontaneous) | -
METSOXR2: L-methionine-R-sulfoxide reductase | L-methionine-R-sulfoxide + Reduced thioredoxin -> L-Methionine + H2O + Oxidized thioredoxin | cytoplasm | 1.8.4.14 | SCO6061 and (SCO0885 or SCO3889 or SCO5419 or SCO5438) | -
METS: methionine synthase | L-Homocysteine + 5-Methyltetrahydrofolate -> L-Methionine + 5,6,7,8-Tetrahydrofolate + H+ | cytoplasm | 2.1.1.13 | SCO1657 | -
MHPGLUT: 5-methyltetrahydropteroyltriglutamate-homocysteine S-methyltransferase | 5-Methyltetrahydropteroyltri-L-glutamate + L-Homocysteine -> Tetrahydropteroyltri-L-glutamate + L-Methionine | cytoplasm | 2.1.1.14 | SCO0985 | -
SHSL2: O-succinylhomoserine lyase (H2S) | O-Succinyl-L-homoserine + Hydrogen sulfide -> L-Homocysteine + H+ + Succinate | cytoplasm | 2.5.1.-, 2.5.1.48 | SCO1294 or SCO4958 | -
SHSL4: O-succinylhomoserine lyase (elimination) | H2O + O-Succinyl-L-homoserine -> Succinate + 2-Oxobutanoate + Ammonium + H+ | cytoplasm | - | SCO1294 or SCO4958 | -
SPMS: spermidine synthase | Putrescine + S-Adenosylmethioninamine -> Spermidine + 5-Methylthioadenosine + H+ | cytoplasm | 2.5.1.16 | SCO3655 or SCO2455 | -
MTAN: methylthioadenosine nucleosidase | H2O + 5-Methylthioadenosine -> Adenine + 5-Methylthio-D-ribose | cytoplasm | 3.2.2.16, 3.2.2.9 | SCO5431 | -
MTAP: 5'-methylthioadenosine phosphorylase | Phosphate + 5-Methylthioadenosine -> Adenine + 5-Methylthio-5-deoxy-D-ribose 1-phosphate | cytoplasm | 2.4.2.28 | SCO3188 | -
MTRI: 5-methylthioribose-1-phosphate isomerase | 5-Methylthio-5-deoxy-D-ribose 1-phosphate <-> 5-Methylthio-5-deoxy-D-ribulose 1-phosphate | cytoplasm | 5.3.1.23 | SCO3014 | -
SPRMS: spermine synthase | S-Adenosylmethioninamine + Spermidine -> Spermine + 5-Methylthioadenosine + H+ | cytoplasm | 2.5.1.16, 2.5.1.22 | SCO3655 or SCO2455 | -